A KEGG organism pathway
Organism: Sulfitobacter sp. TCYB15 (Prokaryotes > Bacteria > Alphaproteobacteria > Sulfitobacter)
The steps and any description are KEGG's general ones. This genome's genes are matched to them by orthology.
Only part of this genome's gene assignments is listed here.

[Genes]
* ligA (ABM428_09165): DNA ligase (NAD+) [K01972; EC 6.5.1.2]
* ABM428_10660: replicative DNA helicase [K02314; EC 5.6.2.3]
* dnaG (ABM428_11970): DNA primase [K02316; EC 2.7.7.101]
* polA (ABM428_01045): DNA polymerase I [K02335; EC 2.7.7.7]
* dnaE (ABM428_05720): DNA polymerase III subunit alpha [K02337; EC 2.7.7.7]
* dnaN (ABM428_00010): DNA polymerase III subunit beta [K02338; EC 2.7.7.7]
* holA (ABM428_00730): DNA polymerase III subunit delta [K02340; EC 2.7.7.7]
* dnaQ (ABM428_01870): DNA polymerase III subunit epsilon [K02342; EC 2.7.7.7]
* rnhA (ABM428_13900): ribonuclease HI [K03469; EC 3.1.26.4]

The pathway described above: DNA replication - Sulfitobacter sp. TCYB15
KEGG pathway suly03030
Class: Genetic Information Processing > Replication and repair
